One subsystem of Path2Models BMID000000141118, a genome-scale metabolic model of Rhodoferax ferrireducens (strain DSM 15236 / ATCC BAA-621 / T118): 3 reactions and 6 genes.
The model assigns no subsystems; reactions are grouped by the KEGG pathway of their KEGG reaction, so a group may be only a fragment of its pathway. Arrows are two-way because the pipeline did not curate directions.

reaction | equation | compartment | EC | gene rule | PMID
D-alanine:D-alanine ligase (ADP-forming) | H(+) + D-alanyl-D-alanine + ADP + phosphate <=> 2 D-alanine zwitterion + ATP | intracellular | 6.3.2.4 | Rfer_3423 or MetaCyc_GHU9_3465_MONOMER | -
D-Alanine:2-oxoglutarate aminotransferase | pyruvate + D-glutamate <=> D-alanine zwitterion + 2-oxoglutarate | intracellular | 2.6.1.21 | Rfer_1037 or Rfer_1546 | -
alanine racemase | D-alanine zwitterion <=> L-alanine zwitterion | intracellular | 5.1.1.1 | Rfer_0488 or MetaCyc_GHU9_490_MONOMER | -

Subsystem: D-Alanine metabolism